One subsystem of blankName (saracardoso/Metabolic_Models), a genome-scale metabolic model of Homo sapiens: 4034 reactions and 586 genes (part 2 of 22).

152. MAR04930
   H+ [cytosol] + pyruvate [cytosol] => H+ [peroxisome] + pyruvate [peroxisome]
   Genes: SLC16A8 or SLC16A6 or SLC16A7 or SLC16A3 or SLC16A1 or SLC16A4 or SLC16A5
   Evidence: PMID 12739169, 18305372
   Rhea 64723, 64720; MetaNetX MNXR103385 Closed in the default model.

153. MAR06017
   propanoate [cytosol] + pyruvate [extracellular] => propanoate [extracellular] + pyruvate [cytosol]
   Genes: SLC16A8 or SLC16A6 or SLC16A7 or SLC16A3 or SLC16A1 or SLC16A4 or SLC16A5
   Evidence: PMID 12739169
   MetaNetX MNXR105998 Closed in the default model.

154. MAR06032
   acetate [cytosol] + propanoate [extracellular] => acetate [extracellular] + propanoate [cytosol]
   Genes: SLC16A8 or SLC16A6 or SLC16A7 or SLC16A3 or SLC16A1 or SLC16A4 or SLC16A5
   Evidence: PMID 12739169
   MetaNetX MNXR106013 Closed in the default model.

155. MAR06033
   acetate [extracellular] + L-lactate [cytosol] => acetate [cytosol] + L-lactate [extracellular]
   Genes: SLC16A8 or SLC16A6 or SLC16A7 or SLC16A3 or SLC16A1 or SLC16A4 or SLC16A5
   Evidence: PMID 12739169
   MetaNetX MNXR106014 Closed in the default model.

156. MAR06034
   acetate [cytosol] + butyrate [extracellular] => acetate [extracellular] + butyrate [cytosol]
   Genes: SLC16A8 or SLC16A6 or SLC16A7 or SLC16A3 or SLC16A1 or SLC16A4 or SLC16A5
   Evidence: PMID 12739169
   MetaNetX MNXR106015 Closed in the default model.

157. MAR06035
   acetate [cytosol] + retinoate [extracellular] <=> acetate [extracellular] + retinoate [cytosol]
   Genes: SLC16A8 or SLC16A6 or SLC16A7 or SLC16A3 or SLC16A1 or SLC16A4 or SLC16A5
   Evidence: PMID 12739169
   MetaNetX MNXR106016

158. MAR06036
   (R)-3-hydroxybutanoate [cytosol] + acetate [extracellular] => (R)-3-hydroxybutanoate [extracellular] + acetate [cytosol]
   Genes: SLC16A8 or SLC16A6 or SLC16A7 or SLC16A3 or SLC16A1 or SLC16A4 or SLC16A5
   Evidence: PMID 12739169
   MetaNetX MNXR106017 Closed in the default model.

159. MAR05292
   acetate [cytosol] => acetate [mitochondria]
   Genes: SLC16A12 or SLC16A9 or SLC16A13
   Evidence: PMID 11004451, 911815
   Rhea 27817, 27814; MetaNetX MNXR95429 Closed in the default model.

160. Acetate Mitochondrial Transport via Proton Symport, EC 2.1.1.4
   acetate [cytosol] + H+ [cytosol] <=> acetate [mitochondria] + H+ [mitochondria]
   Evidence: PMID 10198029, 15755952
   MetaNetX MNXR95429

161. MAR09679
   acetate [peroxisome] <=> acetate [cytosol]
   Rhea 27817, 27814

162. MAR08496
   acetate [cytosol] <=> acetate [Golgi apparatus]
   Genes: SLC16A12 or SLC16A9 or SLC16A13
   Rhea 27817, 27814; MetaNetX MNXR95431

163. MAR08721
   retinoate [cytosol] => retinoate [extracellular]
   MetaNetX MNXR103426 Closed in the default model.

164. MAR06013
   2-hydroxybutyrate [cytosol] + retinoate [extracellular] => 2-hydroxybutyrate [extracellular] + retinoate [cytosol]
   Genes: SLC16A8 or SLC16A6 or SLC16A7 or SLC16A3 or SLC16A1 or SLC16A4 or SLC16A5
   Evidence: PMID 12739169
   MetaNetX MNXR105994 Closed in the default model.

165. MAR08722
   retinoate [cytosol] => retinoate [endoplasmic reticulum]
   MetaNetX MNXR103426

166. MAR06028
   AKG [cytosol] + retinoate [extracellular] => AKG [extracellular] + retinoate [cytosol]
   Genes: SLC16A8 or SLC16A6 or SLC16A7 or SLC16A3 or SLC16A1 or SLC16A4 or SLC16A5
   Evidence: PMID 12739169
   MetaNetX MNXR106009 Closed in the default model.

167. Transport of Homovanillate by Oat3
   AKG [extracellular] + homovanillate [cytosol] => AKG [cytosol] + homovanillate [extracellular]
   Genes: SLC22A8
   Evidence: PMID 11967025, 12679720, 21865262 Closed in the default model.

168. MAR06026
   AKG [cytosol] + L-lactate [extracellular] => AKG [extracellular] + L-lactate [cytosol]
   Genes: SLC16A8 or SLC16A6 or SLC16A7 or SLC16A3 or SLC16A1 or SLC16A4 or SLC16A5
   Evidence: PMID 12739169
   MetaNetX MNXR106007 Closed in the default model.

169. Transport of 3-Hydroxy-Glutarate, Extracellular, Antiport
   AKG [extracellular] + 3-Hydroxy-Glutarate [cytosol] <=> AKG [cytosol] + 3-Hydroxy-Glutarate [extracellular]
   Genes: SLC22A8

170. MAR09623
   AKG [cytosol] + dehydroepiandrosterone sulfate [extracellular] => AKG [extracellular] + dehydroepiandrosterone sulfate [cytosol]
   Genes: SLC22A7 or SLC22A11 Closed in the default model.

171. Transport of 2-Hydroxy-Glutarate, Extracellular, Antiport
   AKG [extracellular] + 2-Hydroxy-Glutarate [cytosol] => AKG [cytosol] + 2-Hydroxy-Glutarate [extracellular]
   Genes: SLC22A8 Closed in the default model.

172. MAR09624
   AKG [cytosol] + estrone 3-sulfate [extracellular] => AKG [extracellular] + estrone 3-sulfate [cytosol]
   Genes: SLC22A7 or SLC22A11 Closed in the default model.

173. Transport of Glutarate, Extracellular, Antiport
   AKG [extracellular] + Glutarate [cytosol] => AKG [cytosol] + Glutarate [extracellular]
   Genes: SLC22A8 Closed in the default model.

174. MAR08022
   AKG [cytosol] + L-2-aminoadipate [mitochondria] => AKG [mitochondria] + L-2-aminoadipate [cytosol]
   Genes: SLC25A21
   MetaNetX MNXR94780 Closed in the default model.

175. MAR04237
   2-oxoadipate [cytosol] + AKG [mitochondria] <=> 2-oxoadipate [mitochondria] + AKG [cytosol]
   Genes: SLC25A21
   Evidence: PMID 14598172
   MetaNetX MNXR94819

176. MAR04851
   AKG [cytosol] + succinate [mitochondria] => AKG [mitochondria] + succinate [cytosol]
   Genes: SLC25A10
   Evidence: PMID 14598172, 17173541, 18406340, 10585886, 4424886, 4441366, 5099217, 8329439
   MetaNetX MNXR105393 Closed in the default model.

177. MAR06286
   AKG [mitochondria] + citrate [cytosol] + H+ [cytosol] => AKG [cytosol] + citrate [mitochondria] + H+ [mitochondria]
   Genes: SLC25A1
   Evidence: PMID 14598172
   MetaNetX MNXR106262

178. MAR04852
   AKG [cytosol] + malate [mitochondria] => AKG [mitochondria] + malate [cytosol]
   Genes: SLC25A11
   Evidence: PMID 14598172, 17173541, 18406340, 10585886, 4424886, 4441366, 5099217, 8329439
   MetaNetX MNXR95659 Closed in the default model.

179. MAR06289
   AKG [mitochondria] + H+ [cytosol] + isocitrate [cytosol] => AKG [cytosol] + H+ [mitochondria] + isocitrate [mitochondria]
   Genes: SLC25A1
   Evidence: PMID 14598172
   MetaNetX MNXR106265

180. MAR06330
   AKG [cytosol] + Pi [mitochondria] => AKG [mitochondria] + Pi [cytosol]
   Genes: SLC25A10
   Evidence: PMID 14598172, 10585886, 4424886, 4441366, 5099217, 8329439
   MetaNetX MNXR106292 Closed in the default model.

181. MAR06293
   AKG [mitochondria] + cis-aconitate [cytosol] + H+ [cytosol] => AKG [cytosol] + cis-aconitate [mitochondria] + H+ [mitochondria]
   Genes: SLC25A1
   Evidence: PMID 14598172
   MetaNetX MNXR106269

182. MAR06391
   AKG [cytosol] + GSH [mitochondria] => AKG [mitochondria] + GSH [cytosol]
   Genes: SLC25A11
   Evidence: PMID 15845418
   MetaNetX MNXR106328 Closed in the default model.

183. Mitochondrial Carrier (Mc) Tcdb:2.A.29.7.2
   AKG [cytosol] + isocitrate [mitochondria] <=> AKG [mitochondria] + isocitrate [cytosol]
   Genes: SLC25A1
   Evidence: PMID 14598172, 16919238, 17173541, 18406340, 8132483
   MetaNetX MNXR95658

184. Mitochondrial Carrier (Mc) Tcdb:2.A.29.7.2
   AKG [cytosol] + citrate [mitochondria] <=> AKG [mitochondria] + citrate [cytosol]
   Genes: SLC25A1
   Evidence: PMID 14598172, 16919238, 17173541, 18406340, 8132483
   MetaNetX MNXR95654

185. Mitochondrial Carrier (Mc) Tcdb:2.A.29.7.2
   AKG [cytosol] + cis-aconitate [mitochondria] <=> AKG [mitochondria] + cis-aconitate [cytosol]
   Genes: SLC25A1
   Evidence: PMID 14598172, 16919238, 17173541, 18406340, 8132483
   MetaNetX MNXR106258

186. MAR06276
   cis-aconitate [cytosol] + citrate [mitochondria] <=> cis-aconitate [mitochondria] + citrate [cytosol]
   Genes: SLC25A1
   Evidence: PMID 14598172
   MetaNetX MNXR106253

187. MAR06277
   cis-aconitate [cytosol] + isocitrate [mitochondria] <=> cis-aconitate [mitochondria] + isocitrate [cytosol]
   Genes: SLC25A1
   Evidence: PMID 14598172
   MetaNetX MNXR106254

188. MAR06298
   cis-aconitate [mitochondria] + PEP [cytosol] <=> cis-aconitate [cytosol] + PEP [mitochondria]
   Genes: SLC25A1
   Evidence: PMID 14598172
   MetaNetX MNXR106274

189. MAR06294
   cis-aconitate [cytosol] + H+ [cytosol] + succinate [mitochondria] => cis-aconitate [mitochondria] + H+ [mitochondria] + succinate [cytosol]
   Genes: SLC25A1
   Evidence: PMID 14598172
   MetaNetX MNXR106270

190. Mitochondrial Carrier (Mc) Tcdb:2.A.29.7.2
   cis-aconitate [mitochondria] + succinate [cytosol] <=> cis-aconitate [cytosol] + succinate [mitochondria]
   Genes: SLC25A1
   Evidence: PMID 14598172, 16919238, 17173541, 18406340, 8132483
   MetaNetX MNXR106259

191. MAR06295
   cis-aconitate [cytosol] + H+ [cytosol] + malate [mitochondria] => cis-aconitate [mitochondria] + H+ [mitochondria] + malate [cytosol]
   Genes: SLC25A1
   Evidence: PMID 14598172
   MetaNetX MNXR106271

192. Mitochondrial Carrier (Mc) Tcdb:2.A.29.7.2
   cis-aconitate [mitochondria] + malate [cytosol] <=> cis-aconitate [cytosol] + malate [mitochondria]
   Genes: SLC25A1
   Evidence: PMID 14598172, 16919238, 17173541, 18406340, 8132483
   MetaNetX MNXR106260

193. MAR06296
   cis-aconitate [cytosol] + H+ [cytosol] + oxalate [mitochondria] => cis-aconitate [mitochondria] + H+ [mitochondria] + oxalate [cytosol]
   Genes: SLC25A1
   Evidence: PMID 14598172
   MetaNetX MNXR106272

194. Mitochondrial Carrier (Mc) Tcdb:2.A.29.7.2
   cis-aconitate [mitochondria] + oxalate [cytosol] <=> cis-aconitate [cytosol] + oxalate [mitochondria]
   Genes: SLC25A1
   Evidence: PMID 14598172, 16919238, 17173541, 18406340, 8132483
   MetaNetX MNXR106261

195. Transport of Cis-Aconitate, Extracellular
   cis-aconitate [cytosol] + 3 Na+ [cytosol] => 3 Na+ [extracellular] + cis-aconitate [extracellular] Closed in the default model.

196. MAR06288
   citrate [cytosol] + H+ [cytosol] + oxalate [mitochondria] => citrate [mitochondria] + H+ [mitochondria] + oxalate [cytosol]
   Genes: SLC25A1
   Evidence: PMID 14598172
   MetaNetX MNXR106264

197. MAR04964
   citrate [mitochondria] + H+ [mitochondria] + malate [cytosol] => citrate [cytosol] + H+ [cytosol] + malate [mitochondria]
   Genes: SLC25A1
   Evidence: PMID 14598172, 18406340, 8132483, 16919238, 17173541
   MetaNetX MNXR96753

198. MAR04971
   citrate [mitochondria] + PEP [cytosol] <=> citrate [cytosol] + PEP [mitochondria]
   Genes: SLC25A1
   Evidence: PMID 14598172
   MetaNetX MNXR96754

199. MAR04972
   citrate [cytosol] + isocitrate [mitochondria] <=> citrate [mitochondria] + isocitrate [cytosol]
   Genes: SLC25A1
   Evidence: PMID 14598172
   MetaNetX MNXR96755

200. MAR04957
   citrate [mitochondria] => citrate [cytosol] Closed in the default model.

201. MAR06287
   citrate [cytosol] + H+ [cytosol] + succinate [mitochondria] => citrate [mitochondria] + H+ [mitochondria] + succinate [cytosol]
   Genes: SLC25A1
   Evidence: PMID 14598172
   MetaNetX MNXR106263

202. Citrate Transport, Mitochondrial, EC 4.2.1.56
   citrate [cytosol] + malate [mitochondria] <=> citrate [mitochondria] + malate [cytosol]
   Genes: SLC25A1
   Evidence: PMID 14598172
   MetaNetX MNXR96753

203. Mitochondrial Carrier (Mc) Tcdb:2.A.29.7.2
   citrate [cytosol] + succinate [mitochondria] <=> citrate [mitochondria] + succinate [cytosol]
   Genes: SLC25A1
   Evidence: PMID 14598172, 16919238, 17173541, 18406340, 8132483
   Rhea 28838, 28835; MetaNetX MNXR96752

204. Mitochondrial Carrier (Mc) Tcdb:2.A.29.7.2
   citrate [mitochondria] + oxalate [cytosol] <=> citrate [cytosol] + oxalate [mitochondria]
   Genes: SLC25A1
   Evidence: PMID 14598172, 16919238, 17173541, 18406340, 8132483
   MetaNetX MNXR106255

205. MAR06292
   H+ [cytosol] + isocitrate [cytosol] + oxalate [mitochondria] => H+ [mitochondria] + isocitrate [mitochondria] + oxalate [cytosol]
   Genes: SLC25A1
   Evidence: PMID 14598172
   MetaNetX MNXR106268

206. MAR06297
   isocitrate [mitochondria] + PEP [cytosol] <=> isocitrate [cytosol] + PEP [mitochondria]
   Genes: SLC25A1
   Evidence: PMID 14598172
   MetaNetX MNXR106273

207. MAR06290
   H+ [cytosol] + isocitrate [cytosol] + succinate [mitochondria] => H+ [mitochondria] + isocitrate [mitochondria] + succinate [cytosol]
   Genes: SLC25A1
   Evidence: PMID 14598172
   MetaNetX MNXR106266

208. Mitochondrial Carrier (Mc) Tcdb:2.A.29.7.2
   isocitrate [mitochondria] + malate [cytosol] <=> isocitrate [cytosol] + malate [mitochondria]
   Genes: SLC25A1
   Evidence: PMID 14598172, 16919238, 17173541, 18406340, 8132483
   MetaNetX MNXR101344

209. MAR06291
   H+ [cytosol] + isocitrate [cytosol] + malate [mitochondria] => H+ [mitochondria] + isocitrate [mitochondria] + malate [cytosol]
   Genes: SLC25A1
   Evidence: PMID 14598172
   MetaNetX MNXR106267

210. Mitochondrial Carrier (Mc) Tcdb:2.A.29.7.2
   isocitrate [mitochondria] + succinate [cytosol] <=> isocitrate [cytosol] + succinate [mitochondria]
   Genes: SLC25A1
   Evidence: PMID 14598172, 16919238, 17173541, 18406340, 8132483
   MetaNetX MNXR106256

211. MAR06986
   isocitrate [cytosol] <=> isocitrate [peroxisome]

212. MAR00713
   AKG [cytosol] + isocitrate [peroxisome] => AKG [peroxisome] + isocitrate [cytosol]
   Genes: HIF1A
   Evidence: PMID 16919238, 14598172, 18406340, 8132483, 16919238, 17173541
   MetaNetX MNXR95658

213. MAR07797
   AKG [cytosol] <=> AKG [peroxisome]
   MetaNetX MNXR95663

214. Mitochondrial Carrier (Mc) Tcdb:2.A.29.7.2
   isocitrate [mitochondria] + oxalate [cytosol] <=> isocitrate [cytosol] + oxalate [mitochondria]
   Genes: SLC25A1
   Evidence: PMID 14598172, 16919238, 17173541, 18406340, 8132483
   MetaNetX MNXR106257

215. Transport of Isocitrate
   isocitrate [extracellular] <=> isocitrate [cytosol]

216. MAR04854
   fumarate [cytosol] + succinate [mitochondria] => fumarate [mitochondria] + succinate [cytosol]
   Genes: SLC25A10
   Evidence: PMID 14598172, 17173541, 18406340, 10585886, 4424886, 4441366, 5099217, 8329439
   Rhea 29326, 29323; MetaNetX MNXR104633 Closed in the default model.

217. MAR04855
   fumarate [cytosol] + malate [mitochondria] <=> fumarate [mitochondria] + malate [cytosol]
   Genes: SLC25A11
   Evidence: PMID 14598172, 17173541, 18406340, 10585886, 4424886, 4441366, 5099217, 8329439
   MetaNetX MNXR105394

218. MAR06521
   fumarate [cytosol] + thiosulfate [mitochondria] <=> fumarate [mitochondria] + thiosulfate [cytosol]
   Genes: SLC25A10
   MetaNetX MNXR99710

219. Transport of Methylmalonate, Antiport with Thio-Sulphate
   methylmalonate [cytosol] + thiosulfate [extracellular] <=> thiosulfate [cytosol] + methylmalonate [extracellular]
   Evidence: PMID 18213522

220. MAR04865
   malate [cytosol] + Pi [mitochondria] => malate [mitochondria] + Pi [cytosol]
   Genes: SLC25A10
   Evidence: PMID 14598172, 10585886, 4424886, 4441366, 5099217, 8329439
   MetaNetX MNXR101374 Closed in the default model.

221. MAR03949
   malate [mitochondria] + OAA [cytosol] => malate [cytosol] + OAA [mitochondria]
   MetaNetX MNXR101346 Closed in the default model.

222. MAR04867
   malate [cytosol] + sulfate [mitochondria] => malate [mitochondria] + sulfate [cytosol]
   Genes: SLC25A10
   Evidence: PMID 14598172, 10585886, 4424886, 4441366, 5099217, 8329439
   MetaNetX MNXR101349 Closed in the default model.

223. MAR01913
   2 ATP [cytosol] + 2 H2O [cytosol] + sulfate [cytosol] => 2 ADP [cytosol] + 2 H+ [cytosol] + 2 Pi [cytosol] + sulfate [extracellular]
   Evidence: PMID 15297262
   MetaNetX MNXR105437 Closed in the default model.

224. MAR01914
   HCO3- [cytosol] + sulfate [extracellular] => HCO3- [extracellular] + sulfate [cytosol]
   Genes: SLC26A3 or SLC26A8 or SLC26A1 or SLC26A7 or SLC26A2 or SLC26A9 or SLC26A11
   Evidence: PMID 12759755 Closed in the default model.

225. MAR06113
   HCO3- [cytosol] + S-glutathionyl-ethacrynic acid [cytosol] + thyroxine [extracellular] <=> HCO3- [extracellular] + S-glutathionyl-ethacrynic acid [extracellular] + thyroxine [cytosol]
   Genes: SLCO1A2 and SLCO1B3
   Evidence: PMID 14579113, 11076396
   MetaNetX MNXR106105

226. MAR06141
   HCO3- [cytosol] + LTD4 [extracellular] + S-glutathionyl-ethacrynic acid [cytosol] <=> HCO3- [extracellular] + LTD4 [cytosol] + S-glutathionyl-ethacrynic acid [extracellular]
   Genes: SLCO1B1
   Evidence: PMID 14579113, 11076396
   MetaNetX MNXR106132

227. MAR06142
   20-hydroxy-arachidonate [cytosol] + glutathionyl-leukotriene C4 [extracellular] + HCO3- [extracellular] => 20-hydroxy-arachidonate [extracellular] + glutathionyl-leukotriene C4 [cytosol] + HCO3- [cytosol]
   Genes: SLCO1B1
   Evidence: PMID 14579113, 11076396
   MetaNetX MNXR106133 Closed in the default model.

228. MAR06220
   20-hydroxy-arachidonate [cytosol] + GSH [extracellular] + HCO3- [extracellular] <=> 20-hydroxy-arachidonate [extracellular] + GSH [cytosol] + HCO3- [cytosol]
   Genes: SLCO2A1
   Evidence: PMID 11076394, 11076396, 14579113
   MetaNetX MNXR106212

229. MAR06252
   20-hydroxy-arachidonate [cytosol] <=> 20-hydroxy-arachidonate [extracellular]
   Evidence: PMID 12883891, 12856180, 11023036, 1554704, 18021224, 4553030, 793184, 8725559, 8781017, 12739169
   MetaNetX MNXR106235

230. MAR08771
   ATP [cytosol] + GSH [cytosol] + H2O [cytosol] => ADP [cytosol] + GSH [mitochondria] + H+ [cytosol] + Pi [cytosol]
   Rhea 29792, 29791; MetaNetX MNXR100447 Closed in the default model.

231. MAR04436
   GSH [cytosol] + HCO3- [cytosol] + histamine [extracellular] => GSH [extracellular] + HCO3- [extracellular] + histamine [cytosol]
   Genes: SLCO1A2 and SLCO1B3
   Evidence: PMID 14579113
   MetaNetX MNXR106205 Closed in the default model.

232. MAR06219
   GSH [cytosol] + HCO3- [cytosol] + LTD4 [extracellular] <=> GSH [extracellular] + HCO3- [extracellular] + LTD4 [cytosol]
   Genes: SLCO2A1
   Evidence: PMID 11076394, 11076396, 14579113
   MetaNetX MNXR106211

233. MAR06221
   GSH [cytosol] + HCO3- [cytosol] + leukotriene A4 [extracellular] <=> GSH [extracellular] + HCO3- [extracellular] + leukotriene A4 [cytosol]
   Genes: SLCO2A1
   Evidence: PMID 11076394, 11076396, 14579113
   MetaNetX MNXR106213

234. MAR06222
   GSH [cytosol] + HCO3- [cytosol] + leukotriene B4 [extracellular] <=> GSH [extracellular] + HCO3- [extracellular] + leukotriene B4 [cytosol]
   Genes: SLCO2A1
   Evidence: PMID 11076394, 11076396, 14579113
   MetaNetX MNXR106214

235. MAR06223
   GSH [cytosol] + HCO3- [cytosol] + leukotriene F4 [extracellular] <=> GSH [extracellular] + HCO3- [extracellular] + leukotriene F4 [cytosol]
   Genes: SLCO2A1
   Evidence: PMID 11076394, 11076396, 14579113
   MetaNetX MNXR106215

236. MAR06224
   GSH [cytosol] + HCO3- [cytosol] + prostaglandin A1 [extracellular] <=> GSH [extracellular] + HCO3- [extracellular] + prostaglandin A1 [cytosol]
   Genes: SLCO2A1
   Evidence: PMID 11076394, 11076396, 14579113
   MetaNetX MNXR106216

237. MAR06225
   GSH [cytosol] + HCO3- [cytosol] + prostaglandin A2 [extracellular] <=> GSH [extracellular] + HCO3- [extracellular] + prostaglandin A2 [cytosol]
   Genes: SLCO2A1
   Evidence: PMID 11076394, 11076396, 14579113
   MetaNetX MNXR106217

238. MAR06226
   GSH [cytosol] + HCO3- [cytosol] + prostaglandin B1 [extracellular] <=> GSH [extracellular] + HCO3- [extracellular] + prostaglandin B1 [cytosol]
   Genes: SLCO2A1
   Evidence: PMID 11076394, 11076396, 14579113
   MetaNetX MNXR106218

239. MAR06227
   GSH [cytosol] + HCO3- [cytosol] + prostaglandin B2 [extracellular] <=> GSH [extracellular] + HCO3- [extracellular] + prostaglandin B2 [cytosol]
   Genes: SLCO2A1
   Evidence: PMID 11076394, 11076396, 14579113
   MetaNetX MNXR106219

240. MAR06228
   GSH [cytosol] + HCO3- [cytosol] + prostaglandin C1 [extracellular] <=> GSH [extracellular] + HCO3- [extracellular] + prostaglandin C1 [cytosol]
   Genes: SLCO2A1
   Evidence: PMID 11076394, 11076396, 14579113
   MetaNetX MNXR106220

241. MAR06229
   GSH [cytosol] + HCO3- [cytosol] + prostaglandin C2 [extracellular] <=> GSH [extracellular] + HCO3- [extracellular] + prostaglandin C2 [cytosol]
   Genes: SLCO2A1
   Evidence: PMID 11076394, 11076396, 14579113
   MetaNetX MNXR106221

242. MAR06230
   GSH [cytosol] + HCO3- [cytosol] + prostaglandin D1 [extracellular] <=> GSH [extracellular] + HCO3- [extracellular] + prostaglandin D1 [cytosol]
   Genes: SLCO2A1
   Evidence: PMID 11076394, 11076396, 14579113
   MetaNetX MNXR106222

243. MAR06231
   GSH [cytosol] + HCO3- [cytosol] + prostaglandin D2 [extracellular] <=> GSH [extracellular] + HCO3- [extracellular] + prostaglandin D2 [cytosol]
   Genes: SLCO2A1
   Evidence: PMID 11076394, 11076396, 14579113
   MetaNetX MNXR106223

244. MAR06232
   GSH [cytosol] + HCO3- [cytosol] + prostaglandin D3 [extracellular] <=> GSH [extracellular] + HCO3- [extracellular] + prostaglandin D3 [cytosol]
   Genes: SLCO2A1
   Evidence: PMID 11076394, 11076396, 14579113
   MetaNetX MNXR106224

245. MAR06233
   GSH [cytosol] + HCO3- [cytosol] + prostaglandin E1 [extracellular] <=> GSH [extracellular] + HCO3- [extracellular] + prostaglandin E1 [cytosol]
   Genes: SLCO2A1
   Evidence: PMID 11076394, 11076396, 14579113
   MetaNetX MNXR106225

246. MAR06234
   GSH [cytosol] + HCO3- [cytosol] + prostaglandin E3 [extracellular] <=> GSH [extracellular] + HCO3- [extracellular] + prostaglandin E3 [cytosol]
   Genes: SLCO2A1
   Evidence: PMID 11076394, 11076396, 14579113
   MetaNetX MNXR106226

247. MAR06235
   GSH [cytosol] + HCO3- [cytosol] + prostaglandin F1alpha [extracellular] <=> GSH [extracellular] + HCO3- [extracellular] + prostaglandin F1alpha [cytosol]
   Genes: SLCO2A1
   Evidence: PMID 11076394, 11076396, 14579113
   MetaNetX MNXR106227

248. MAR06236
   GSH [cytosol] + HCO3- [cytosol] + prostaglandin F2alpha [extracellular] <=> GSH [extracellular] + HCO3- [extracellular] + prostaglandin F2alpha [cytosol]
   Genes: SLCO2A1
   Evidence: PMID 11076394, 11076396, 14579113
   MetaNetX MNXR106228

249. MAR06237
   GSH [cytosol] + HCO3- [cytosol] + prostaglandin F2beta [extracellular] <=> GSH [extracellular] + HCO3- [extracellular] + prostaglandin F2beta [cytosol]
   Genes: SLCO2A1
   Evidence: PMID 11076394, 11076396, 14579113
   MetaNetX MNXR106229

250. MAR06238
   GSH [cytosol] + HCO3- [cytosol] + prostaglandin G2 [extracellular] <=> GSH [extracellular] + HCO3- [extracellular] + prostaglandin G2 [cytosol]
   Genes: SLCO2A1
   Evidence: PMID 11076394, 11076396, 14579113
   MetaNetX MNXR106230

251. MAR06239
   GSH [cytosol] + HCO3- [cytosol] + prostaglandin H2 [extracellular] <=> GSH [extracellular] + HCO3- [extracellular] + prostaglandin H2 [cytosol]
   Genes: SLCO2A1
   Evidence: PMID 11076394, 11076396, 14579113
   MetaNetX MNXR106231

252. MAR06240
   GSH [cytosol] + HCO3- [cytosol] + prostaglandin I2 [extracellular] <=> GSH [extracellular] + HCO3- [extracellular] + prostaglandin I2 [cytosol]
   Genes: SLCO2A1
   Evidence: PMID 11076394, 11076396, 14579113
   MetaNetX MNXR106232

253. Resistance-Nodulation-Cell Division (Rnd) Tcdb:2.A.60.1.2
   GSH [cytosol] + HCO3- [cytosol] + 10-HETE [extracellular] <=> 10-HETE [cytosol] + GSH [extracellular] + HCO3- [extracellular]
   Genes: SLCO2A1
   Evidence: PMID 11076394, 11076396, 14579113
   MetaNetX MNXR106212

254. Transport of W-Hydroxyl Arachidonic Acid, Active Transport
   10-HETE [cytosol] + ATP [cytosol] + H2O [cytosol] => ADP [cytosol] + H+ [cytosol] + Pi [cytosol] + 10-HETE [extracellular]
   Evidence: PMID 24653705, 9831619, 5555776, 23104810 Closed in the default model.

255. Resistance-Nodulation-Cell Division (Rnd) Tcdb:2.A.60.1.5
   glutathionyl-leukotriene C4 [cytosol] + HCO3- [cytosol] + 10-HETE [extracellular] => 10-HETE [cytosol] + glutathionyl-leukotriene C4 [extracellular] + HCO3- [extracellular]
   Genes: SLCO1B1
   Evidence: PMID 11076396, 14579113
   MetaNetX MNXR106133 Closed in the default model.

256. Transport of W-Hydroxyl Arachidonic Acid, Diffusion
   10-HETE [cytosol] => 10-HETE [extracellular] Closed in the default model.

257. Resistance-Nodulation-Cell Division (Rnd) Tcdb:2.A.60.1.5
   HCO3- [cytosol] + S-glutathionyl-2-4-dinitrobenzene [cytosol] + 10-HETE [extracellular] => 10-HETE [cytosol] + HCO3- [extracellular] + S-glutathionyl-2-4-dinitrobenzene [extracellular]
   Genes: SLCO1B1
   Evidence: PMID 11076396, 14579113
   MetaNetX MNXR106134 Closed in the default model.

258. MAR06143
   20-hydroxy-arachidonate [cytosol] + HCO3- [extracellular] + S-glutathionyl-2-4-dinitrobenzene [extracellular] => 20-hydroxy-arachidonate [extracellular] + HCO3- [cytosol] + S-glutathionyl-2-4-dinitrobenzene [cytosol]
   Genes: SLCO1B1
   Evidence: PMID 14579113, 11076396
   MetaNetX MNXR106134 Closed in the default model.

259. MAR01878
   HCO3- [cytosol] + taurocholate [extracellular] => HCO3- [extracellular] + taurocholate [cytosol]
   Genes: SLCO1A2 or SLCO4A1 or SLCO1B3 or SLCO1B1
   MetaNetX MNXR104742 Closed in the default model.

260. MAR06144
   20-hydroxy-arachidonate [cytosol] + HCO3- [extracellular] + S-glutathionyl-ethacrynic acid [extracellular] => 20-hydroxy-arachidonate [extracellular] + HCO3- [cytosol] + S-glutathionyl-ethacrynic acid [cytosol]
   Genes: SLCO1B1
   Evidence: PMID 14579113, 11076396
   MetaNetX MNXR106135 Closed in the default model.

261. MAR01898
   glutathionyl-leukotriene C4 [cytosol] + HCO3- [cytosol] + noradrenaline [extracellular] => glutathionyl-leukotriene C4 [extracellular] + HCO3- [extracellular] + noradrenaline [cytosol]
   Genes: SLC7A9 or SLCO1A2 or SLCO1B3
   Evidence: PMID 14579113
   MetaNetX MNXR106300 Closed in the default model.

262. MAR06172
   glutathionyl-leukotriene C4 [cytosol] + HCO3- [cytosol] + prostaglandin B2 [extracellular] <=> glutathionyl-leukotriene C4 [extracellular] + HCO3- [extracellular] + prostaglandin B2 [cytosol]
   Genes: SLCO1B1
   Evidence: PMID 14579113, 11076396
   MetaNetX MNXR106163

263. MAR06175
   glutathionyl-leukotriene C4 [cytosol] + HCO3- [cytosol] + prostaglandin C1 [extracellular] <=> glutathionyl-leukotriene C4 [extracellular] + HCO3- [extracellular] + prostaglandin C1 [cytosol]
   Genes: SLCO1B1
   Evidence: PMID 14579113, 11076396
   MetaNetX MNXR106166

264. MAR06178
   glutathionyl-leukotriene C4 [cytosol] + HCO3- [cytosol] + prostaglandin C2 [extracellular] <=> glutathionyl-leukotriene C4 [extracellular] + HCO3- [extracellular] + prostaglandin C2 [cytosol]
   Genes: SLCO1B1
   Evidence: PMID 14579113, 11076396
   MetaNetX MNXR106169

265. MAR06181
   glutathionyl-leukotriene C4 [cytosol] + HCO3- [cytosol] + prostaglandin D1 [extracellular] <=> glutathionyl-leukotriene C4 [extracellular] + HCO3- [extracellular] + prostaglandin D1 [cytosol]
   Genes: SLCO1B1
   Evidence: PMID 14579113, 11076396
   MetaNetX MNXR106172

266. MAR06187
   glutathionyl-leukotriene C4 [cytosol] + HCO3- [cytosol] + prostaglandin D3 [extracellular] <=> glutathionyl-leukotriene C4 [extracellular] + HCO3- [extracellular] + prostaglandin D3 [cytosol]
   Genes: SLCO1B1
   Evidence: PMID 14579113, 11076396
   MetaNetX MNXR106178

267. MAR06202
   glutathionyl-leukotriene C4 [cytosol] + HCO3- [cytosol] + prostaglandin F2beta [extracellular] <=> glutathionyl-leukotriene C4 [extracellular] + HCO3- [extracellular] + prostaglandin F2beta [cytosol]
   Genes: SLCO1B1
   Evidence: PMID 14579113, 11076396
   MetaNetX MNXR106193

268. MAR06156
   HCO3- [cytosol] + leukotriene E4 [extracellular] + S-glutathionyl-ethacrynic acid [cytosol] <=> HCO3- [extracellular] + leukotriene E4 [cytosol] + S-glutathionyl-ethacrynic acid [extracellular]
   Genes: SLCO1B1
   Evidence: PMID 14579113, 11076396
   MetaNetX MNXR106147

269. MAR06171
   HCO3- [cytosol] + prostaglandin B1 [extracellular] + S-glutathionyl-ethacrynic acid [cytosol] <=> HCO3- [extracellular] + prostaglandin B1 [cytosol] + S-glutathionyl-ethacrynic acid [extracellular]
   Genes: SLCO1B1
   Evidence: PMID 14579113, 11076396
   MetaNetX MNXR106162

270. MAR06207
   HCO3- [cytosol] + prostaglandin G2 [extracellular] + S-glutathionyl-ethacrynic acid [cytosol] <=> HCO3- [extracellular] + prostaglandin G2 [cytosol] + S-glutathionyl-ethacrynic acid [extracellular]
   Genes: SLCO1B1
   Evidence: PMID 14579113, 11076396
   MetaNetX MNXR106198

271. MAR06213
   HCO3- [cytosol] + prostaglandin I2 [extracellular] + S-glutathionyl-ethacrynic acid [cytosol] <=> HCO3- [extracellular] + prostaglandin I2 [cytosol] + S-glutathionyl-ethacrynic acid [extracellular]
   Genes: SLCO1B1
   Evidence: PMID 14579113, 11076396
   MetaNetX MNXR106204

272. Transport of Phosphoenolpyruvate, EC 1.5.1.2
   HCO3- [extracellular] + PEP [cytosol] <=> HCO3- [cytosol] + PEP [extracellular]

273. MAR01899
   HCO3- [cytosol] + noradrenaline [extracellular] + S-glutathionyl-2-4-dinitrobenzene [cytosol] => HCO3- [extracellular] + noradrenaline [cytosol] + S-glutathionyl-2-4-dinitrobenzene [extracellular]
   Genes: SLC7A9 or SLCO1A2 or SLCO1B3
   Evidence: PMID 14579113
   MetaNetX MNXR106301 Closed in the default model.

274. Transport of Deoxycholate, Antiport with Bicarbonate
   3alpha,12alpha-dihydroxy-5beta-cholanate [cytosol] + HCO3- [extracellular] => HCO3- [cytosol] + 3alpha,12alpha-dihydroxy-5beta-cholanate [extracellular]
   Evidence: PMID 9334206 Closed in the default model.

275. MAR01900
   HCO3- [cytosol] + noradrenaline [extracellular] + S-glutathionyl-ethacrynic acid [cytosol] => HCO3- [extracellular] + noradrenaline [cytosol] + S-glutathionyl-ethacrynic acid [extracellular]
   Genes: SLC7A9 or SLCO1A2 or SLCO1B3
   Evidence: PMID 14579113
   MetaNetX MNXR106302 Closed in the default model.

276. Transport of Taurodeoxycholate, Antiport with Bicarbonate
   HCO3- [extracellular] + taurodeoxycholate [cytosol] => HCO3- [cytosol] + taurodeoxycholate [extracellular]
   Evidence: PMID 9334206 Closed in the default model.

277. MAR01901
   glutathionyl-leukotriene C4 [cytosol] + HCO3- [cytosol] + serotonin [extracellular] => glutathionyl-leukotriene C4 [extracellular] + HCO3- [extracellular] + serotonin [cytosol]
   Genes: SLC7A9 or SLCO1A2 or SLCO1B3
   Evidence: PMID 14579113
   MetaNetX MNXR106303 Closed in the default model.

278. Transport of 5Beta-Cholestane-3Alpha, 7Alpha, 12Alpha, 24S, 25-Pentol, Atiport with Bicarbonate
   HCO3- [extracellular] + 5beta-cholestane-3alpha,7alpha,12alpha,24s,25-pentol [cytosol] => HCO3- [cytosol] + 5beta-cholestane-3alpha,7alpha,12alpha,24s,25-pentol [extracellular]
   Evidence: PMID 9334206 Closed in the default model.

279. MAR01902
   HCO3- [cytosol] + serotonin [extracellular] + S-glutathionyl-2-4-dinitrobenzene [cytosol] => HCO3- [extracellular] + serotonin [cytosol] + S-glutathionyl-2-4-dinitrobenzene [extracellular]
   Genes: SLC7A9 or SLCO1A2 or SLCO1B3
   Evidence: PMID 14579113
   MetaNetX MNXR106304 Closed in the default model.

280. Malonate Transport, Antiport with Bicarbonate
   HCO3- [extracellular] + malonate [cytosol] => HCO3- [cytosol] + malonate [extracellular]
   Evidence: PMID 3627105 Closed in the default model.

281. MAR01904
   acetylcholine [extracellular] + glutathionyl-leukotriene C4 [cytosol] + HCO3- [cytosol] => acetylcholine [cytosol] + glutathionyl-leukotriene C4 [extracellular] + HCO3- [extracellular]
   Genes: SLC7A9 or SLCO1A2 or SLCO1B3
   Evidence: PMID 14579113
   MetaNetX MNXR106306 Closed in the default model.

282. MAR06245
   acetylcholine [cytosol] => acetylcholine [extracellular]
   Genes: SLC22A2 or SLC22A3 or SLC22A1
   Evidence: PMID 12883891
   MetaNetX MNXR95267 Closed in the default model.

283. MAR01905
   acetylcholine [extracellular] + HCO3- [cytosol] + S-glutathionyl-2-4-dinitrobenzene [cytosol] => acetylcholine [cytosol] + HCO3- [extracellular] + S-glutathionyl-2-4-dinitrobenzene [extracellular]
   Genes: SLC7A9 or SLCO1A2 or SLCO1B3
   Evidence: PMID 14579113
   MetaNetX MNXR106307 Closed in the default model.

284. MAR07681
   3 acetylcholine [cytosol] + 2 ATP [cytosol] + 2 H2O [cytosol] => 3 acetylcholine [extracellular] + 2 ADP [cytosol] + 2 H+ [cytosol] + 2 Pi [cytosol]
   Genes: SLC18A3
   MetaNetX MNXR95266 Closed in the default model.

285. MAR01906
   acetylcholine [extracellular] + HCO3- [cytosol] + S-glutathionyl-ethacrynic acid [cytosol] => acetylcholine [cytosol] + HCO3- [extracellular] + S-glutathionyl-ethacrynic acid [extracellular]
   Genes: SLC7A9 or SLCO1A2 or SLCO1B3
   Evidence: PMID 14579113
   MetaNetX MNXR106308 Closed in the default model.

286. MAR08363
   acetylcholine [cytosol] => acetylcholine [nucleus]
   MetaNetX MNXR95267 Closed in the default model.

287. Acetylcholine Secretion via Secretory Vesicle (ATP Driven)
   acetylcholine [cytosol] + ATP [cytosol] + H2O [cytosol] => acetylcholine [extracellular] + ADP [cytosol] + H+ [cytosol] + Pi [cytosol]
   Genes: SLC18A3
   Evidence: PMID 12827358, 15383652
   MetaNetX MNXR95266 Closed in the default model.

288. MAR06216
   acetylcholine [extracellular] + GSH [cytosol] + HCO3- [cytosol] => acetylcholine [cytosol] + GSH [extracellular] + HCO3- [extracellular]
   Genes: SLCO1A2 and SLCO1B3
   Evidence: PMID 14579113
   MetaNetX MNXR106208 Closed in the default model.

289. MAR01907
   dopamine [extracellular] + glutathionyl-leukotriene C4 [cytosol] + HCO3- [cytosol] => dopamine [cytosol] + glutathionyl-leukotriene C4 [extracellular] + HCO3- [extracellular]
   Genes: SLC7A9 or SLCO1A2 or SLCO1B3
   Evidence: PMID 14579113
   MetaNetX MNXR106309 Closed in the default model.

290. MAR06732
   dopamine [cytosol] <=> dopamine [extracellular]
   Genes: SLC22A2 or SLC22A3 or SLC29A4 or SLC22A1
   Evidence: PMID 12883891
   MetaNetX MNXR97758

291. MAR01908
   dopamine [extracellular] + HCO3- [cytosol] + S-glutathionyl-2-4-dinitrobenzene [cytosol] => dopamine [cytosol] + HCO3- [extracellular] + S-glutathionyl-2-4-dinitrobenzene [extracellular]
   Genes: SLC7A9 or SLCO1A2 or SLCO1B3
   Evidence: PMID 14579113
   MetaNetX MNXR106310 Closed in the default model.

292. MAR07636
   2 ATP [cytosol] + 3 dopamine [cytosol] + 2 H2O [cytosol] => 2 ADP [cytosol] + 3 dopamine [extracellular] + 2 H+ [cytosol] + 2 Pi [cytosol]
   Genes: SLC18A1 or SLC18A2
   MetaNetX MNXR97756 Closed in the default model.

293. MAR01909
   dopamine [extracellular] + HCO3- [cytosol] + S-glutathionyl-ethacrynic acid [cytosol] => dopamine [cytosol] + HCO3- [extracellular] + S-glutathionyl-ethacrynic acid [extracellular]
   Genes: SLC7A9 or SLCO1A2 or SLCO1B3
   Evidence: PMID 14579113
   MetaNetX MNXR106311 Closed in the default model.

294. Secretion of Dopamine via Secretory Vesicle (ATP Driven), EC 2.1.1.6
   ATP [cytosol] + dopamine [cytosol] + H2O [cytosol] => ADP [cytosol] + dopamine [extracellular] + H+ [cytosol] + Pi [cytosol]
   Genes: SLC18A1 or SLC18A2
   Evidence: PMID 12827358, 15383652
   MetaNetX MNXR97756 Closed in the default model.

295. MAR06217
   dopamine [extracellular] + GSH [cytosol] + HCO3- [cytosol] => dopamine [cytosol] + GSH [extracellular] + HCO3- [extracellular]
   Genes: SLCO1A2 and SLCO1B3
   Evidence: PMID 14579113
   MetaNetX MNXR106209 Closed in the default model.

296. MAR06733
   dopamine [extracellular] + 2 Na+ [extracellular] => dopamine [cytosol] + 2 Na+ [cytosol]
   Genes: SLC6A2 or SLC6A3 Closed in the default model.

297. MAR09614
   dopamine [extracellular] + Na+ [extracellular] => dopamine [cytosol] + Na+ [cytosol]
   Genes: SLC6A3 Closed in the default model.

298. Dopa Transport by Ent4
   dopamine [extracellular] + H+ [extracellular] => dopamine [cytosol] + H+ [cytosol]
   Genes: SLC29A4 Closed in the default model.

299. MAR04433
   glutathionyl-leukotriene C4 [cytosol] + HCO3- [cytosol] + histamine [extracellular] => glutathionyl-leukotriene C4 [extracellular] + HCO3- [extracellular] + histamine [cytosol]
   Genes: SLCO1A2 and SLCO1B3
   Evidence: PMID 14579113
   MetaNetX MNXR106297 Closed in the default model.

300. MAR04999
   histamine [cytosol] => histamine [extracellular]
   Genes: SLC22A2 or SLC22A3 or SLC22A1
   Evidence: PMID 12883891
   MetaNetX MNXR100641 Closed in the default model.

301. MAR04434
   HCO3- [cytosol] + histamine [extracellular] + S-glutathionyl-2-4-dinitrobenzene [cytosol] => HCO3- [extracellular] + histamine [cytosol] + S-glutathionyl-2-4-dinitrobenzene [extracellular]
   Genes: SLCO1A2 and SLCO1B3
   Evidence: PMID 14579113
   MetaNetX MNXR106298 Closed in the default model.

302. MAR07633
   2 ATP [cytosol] + 2 H2O [cytosol] + 3 histamine [cytosol] => 2 ADP [cytosol] + 2 H+ [cytosol] + 3 histamine [extracellular] + 2 Pi [cytosol]
   Genes: SLC18A1 or SLC18A2
   MetaNetX MNXR100640 Closed in the default model.

303. S-Adenosyl-L-Methionine:Histamine N-Tele-Methyltransferase, Extracellular
   histamine + SAM => H+ + SAH + N-methylhistamine  (extracellular)
   Genes: HNMT
   Evidence: PMID 12358773

304. Facilitated Diffusion Through Uniport Oct1 into Extracellular Space, EC 3.6.3.44
   N-methylhistamine [cytosol] <=> N-methylhistamine [extracellular]
   Genes: SLC22A3
   Evidence: PMID 12883891, 16648665

305. Histamine Secretion via Secretory Vesicle (ATP Driven), EC 2.7.1.1
   ATP [cytosol] + H2O [cytosol] + histamine [cytosol] => ADP [cytosol] + H+ [cytosol] + histamine [extracellular] + Pi [cytosol]
   Genes: SLC18A1 or SLC18A2
   Evidence: PMID 12827358, 15383652
   MetaNetX MNXR100640 Closed in the default model.

306. MAR04946
   2 HCO3- [cytosol] + sulfate [extracellular] => 2 HCO3- [extracellular] + sulfate [cytosol]
   Genes: SLC26A3 or SLC26A8 or SLC26A1 or SLC26A7 or SLC26A2 or SLC26A9 or SLC26A11
   Evidence: PMID 12759755
   MetaNetX MNXR104463 Closed in the default model.

307. MAR06530
   chloride [extracellular] + 2 sulfate [cytosol] => chloride [cytosol] + 2 sulfate [extracellular]
   Genes: SLC26A6

Subsystem: Transport reactions